One subsystem of 1144317.0 (lanl/friendlyNets), a genome-scale metabolic model of Acidovorax sp. CF316: 125 reactions and 263 genes.
The model file names no subsystems; reactions are grouped by the subsystem or pathway that their identifiers have in BiGG, VMH, KEGG or MetaCyc, so a group may be only a fragment of its pathway.

1. Transport of dicarboxylates, extracellular, EC 2.A.56.-.-
   H+ [extracellular space] + Fumarate [extracellular space] <-> Fumarate [cytosol] + H+ [cytosol]
   Genes: EJE54989.1 or EJE52423.1 or EJE54327.1 or EJE48750.1 or EJE53194.1 or EJE53297.1 or EJE48735.1 or EJE49200.1 or EJE53396.1 or EJE52182.1 or EJE49022.1

2. nitrite transport in via proton symport, reversible
   Nitrite [extracellular space] + H+ [extracellular space] <-> Nitrite [cytosol] + H+ [cytosol]
   Genes: EJE51940.1

3. Nitrate reductase (Menaquinol-8) (periplasm)
   2 H+ [cytosol] + Nitrate [cytosol] + Menaquinol 8 [cytosol] <-> H2O [cytosol] + 2 H+ [extracellular space] + Nitrite [cytosol] + Menaquinone 8 [cytosol]
   Genes: EJE49410.1 or EJE51942.1 or EJE50578.1

4. Nitrate reductase cytochrome-c type (2 protons translocated)
   Cytochrome-C-red [cytosol] + 3 H+ [extracellular space] + Nitrate [cytosol] <-> Cytochrome-C-ox [cytosol] + H2O [cytosol] + Nitrite [cytosol]
   Genes: EJE50579.1 or EJE49410.1 or EJE51942.1 or EJE50578.1

5. Transport of succinate, extracellular, EC 2.A.56.-.-
   Succinate [extracellular space] + H+ [extracellular space] <-> Succinate [cytosol] + H+ [cytosol]
   Genes: EJE54989.1 or EJE52423.1 or EJE54327.1 or EJE48750.1 or EJE53194.1 or EJE53297.1 or EJE48735.1 or EJE49200.1 or EJE53396.1 or EJE52182.1 or EJE49022.1

6. L-methionine R-oxide transport via ABC system
   L-methionine R-oxide [extracellular space] + H2O [cytosol] + ATP [cytosol] -> L-methionine R-oxide [cytosol] + ADP [cytosol] + Phosphate [cytosol] + H+ [cytosol]
   Genes: EJE50329.1 and EJE50904.1

7. Lead (Pb+2) ABC transporter
   Pb [cytosol] + H2O [cytosol] + ATP [cytosol] -> Pb [extracellular space] + ADP [cytosol] + Phosphate [cytosol] + H+ [cytosol]
   Genes: EJE52762.1 or EJE51041.1

8. oligopeptide-transporting ATPase, EC 3.6.3.23, 3.A.1.5.-
   L-alanylglycine [extracellular space] + H2O [cytosol] + ATP [cytosol] -> L-alanylglycine [cytosol] + ADP [cytosol] + Phosphate [cytosol] + H+ [cytosol]
   Genes: EJE54338.1

9. Dipeptide transport via ABC system (ala-thr), EC 3.A.1.5.-
   ala-L-Thr-L [extracellular space] + H2O [cytosol] + ATP [cytosol] -> ala-L-Thr-L [cytosol] + ADP [cytosol] + Phosphate [cytosol] + H+ [cytosol]
   Genes: EJE54338.1

10. phosphate ABC transporter permease protein
   PPi [cytosol] + H+ [cytosol] -> PPi [extracellular space] + H+ [extracellular space]
   Genes: EJE49466.1

11. Dipeptide transport via ABC system (ala-glu), EC 3.A.1.5.-
   ala-L-glu-L [extracellular space] + H2O [cytosol] + ATP [cytosol] -> ala-L-glu-L [cytosol] + ADP [cytosol] + Phosphate [cytosol] + H+ [cytosol]
   Genes: EJE54338.1

12. salicin transport via PEP:Pyr PTS
   Phosphoenolpyruvate [cytosol] + Salicin [extracellular space] <-> Salicin-6P [cytosol] + Pyruvate [cytosol]
   Genes: EJE55007.1

13. D-glucosamine transport via PEP:Pyr PTS
   GLUM [extracellular space] + Phosphoenolpyruvate [cytosol] <-> D-Glucosamine phosphate [cytosol] + Pyruvate [cytosol]
   Genes: EJE55007.1

14. D-fructose transport via PEP:Pyr PTS
   D-Fructose [extracellular space] + Phosphoenolpyruvate [cytosol] <-> D-fructose-1-phosphate [cytosol] + Pyruvate [cytosol]
   Genes: EJE55007.1

15. mannitol transport via PEP:Pyr PTS
   D-Mannitol [extracellular space] + Phosphoenolpyruvate [cytosol] <-> D-mannitol-1-phosphate [cytosol] + Pyruvate [cytosol]
   Genes: EJE55007.1

16. maltose transport via PEP:Pyr PTS
   Maltose [extracellular space] + Phosphoenolpyruvate [cytosol] <-> maltose-6-phosphate [cytosol] + Pyruvate [cytosol]
   Genes: EJE55007.1 or EJE50444.1

17. sucrose transport via PEP:Pyr PTS
   Sucrose [extracellular space] + Phosphoenolpyruvate [cytosol] <-> 6-Phosphosucrose [cytosol] + Pyruvate [cytosol]
   Genes: EJE55007.1

18. Galactitol transport via PEP:Pyr PTS
   Dulcose [extracellular space] + Phosphoenolpyruvate [cytosol] <-> Galactitol 1-phosphate [cytosol] + Pyruvate [cytosol]
   Genes: EJE55007.1

19. N-Acetyl-D-glucosamine transport via PEP:Pyr PTS
   N-Acetyl-D-glucosamine [extracellular space] + Phosphoenolpyruvate [cytosol] <-> N-Acetyl-D-glucosamine 6-phosphate [cytosol] + Pyruvate [cytosol]
   Genes: EJE55007.1

20. arbutin transport via PEP:Pyr PTS
   Ursin [extracellular space] + Phosphoenolpyruvate [cytosol] <-> Arbutin-6P [cytosol] + Pyruvate [cytosol]
   Genes: EJE55007.1

21. D-sorbitol transport via PEP:Pyr PTS (periplasm)
   Sorbitol [extracellular space] + Phosphoenolpyruvate [cytosol] <-> Sorbitol 6-phosphate [cytosol] + Pyruvate [cytosol]
   Genes: EJE55007.1

22. D-mannose transport via PEP:Pyr PTS
   D-Mannose [extracellular space] + Phosphoenolpyruvate [cytosol] <-> D-mannose-6-phosphate [cytosol] + Pyruvate [cytosol]
   Genes: EJE55007.1

23. D-glucose transport via PEP:Pyr PTS
   D-Glucose [extracellular space] + Phosphoenolpyruvate [cytosol] <-> D-glucose-6-phosphate [cytosol] + Pyruvate [cytosol]
   Genes: EJE55008.1 or EJE55007.1 or EJE55009.1

24. trehalose transport via PEP:Pyr PTS
   TRHL [extracellular space] + Phosphoenolpyruvate [cytosol] <-> Pyruvate [cytosol] + Trehalose 6-phosphate [cytosol]
   Genes: EJE55007.1

25. cellobiose transport via PEP:Pyr PTS
   CELB [extracellular space] + Phosphoenolpyruvate [cytosol] <-> cellobiose 6-phoshate [cytosol] + Pyruvate [cytosol]
   Genes: EJE49833.1

26. Cadmium-translocating P-type ATPase, EC 3.6.3.3, 3.6.3.46, 3.A.3.-.-
   Cd2+ [cytosol] + H2O [cytosol] + ATP [cytosol] -> Cd2+ [extracellular space] + ADP [cytosol] + Phosphate [cytosol] + H+ [cytosol]
   Genes: EJE52762.1 or EJE51041.1

27. cadminum transport out via antiport
   H+ [extracellular space] + K+ [extracellular space] + Cd2+ [cytosol] <-> H+ [cytosol] + K+ [cytosol] + Cd2+ [extracellular space]
   Genes: EJE54594.1

28. Cob(1)alamin transport via ABC system (periplasm), EC 3.6.3.33
   Cbl [extracellular space] + H2O [cytosol] + ATP [cytosol] -> Cbl [cytosol] + ADP [cytosol] + Phosphate [cytosol] + H+ [cytosol]
   Genes: EJE53201.1 or EJE50055.1 or EJE48961.1 or EJE48967.1 or EJE50058.1

29. ATP phosphohydrolase (glycerol-3-phosphate-importing), EC 3.6.3.20, 7.6.2.j
   Glycerol-3-phosphate [extracellular space] + H2O [cytosol] + ATP [cytosol] -> ADP [cytosol] + Phosphate [cytosol] + H+ [cytosol] + Glycerol-3-phosphate [cytosol]
   Genes: EJE52674.1 or EJE52671.1 or EJE51557.1 or EJE52672.1 or EJE52673.1

30. H2Ot5
   H2O [cytosol] -> H2O [extracellular space]
   Genes: EJE52758.1

31. Urea-ABC transport
   Urea [extracellular space] + H2O [cytosol] + ATP [cytosol] -> Urea [cytosol] + ADP [cytosol] + Phosphate [cytosol] + H+ [cytosol]
   Genes: EJE49167.1 or EJE52140.1 or EJE49166.1 or EJE50208.1 or EJE49169.1 or EJE52138.1 or EJE52139.1 or EJE49168.1 or EJE49170.1 or EJE52137.1

32. calcium transport in/out via proton antiporter, EC 2.A.19.-.-
   Ca2+ [cytosol] + H+ [extracellular space] <-> Ca2+ [extracellular space] + H+ [cytosol]
   Genes: EJE53996.1

33. NAD(P) transhydrogenase (periplasm), EC 1.6.1.1
   NADH [cytosol] + NADP [cytosol] + 2 H+ [extracellular space] <-> NAD [cytosol] + NADPH [cytosol] + 2 H+ [cytosol]
   Genes: EJE50693.1 or EJE50697.1 or EJE50694.1

34. nonpolar-amino-acid-transporting ATPase, EC 3.6.3.22
   L-Leucine [extracellular space] + H2O [cytosol] + ATP [cytosol] -> L-Leucine [cytosol] + ADP [cytosol] + Phosphate [cytosol] + H+ [cytosol]
   Genes: EJE48684.1 or EJE52741.1 or EJE51284.1 or EJE50775.1 or EJE54188.1 or EJE52868.1 or EJE53561.1 or EJE53751.1 or EJE54453.1 or EJE48390.1 or EJE54310.1 or EJE48685.1 or EJE50568.1 or EJE52745.1 or EJE53750.1 or EJE52869.1 or EJE54454.1 or EJE50776.1 or EJE54187.1 or EJE48681.1 or EJE48389.1 or EJE53560.1 or EJE51285.1 or EJE54309.1 or EJE51300.1 or EJE51301.1 or EJE50569.1 or EJE51302.1 or EJE51308.1 or EJE50571.1 or EJE49460.1 or EJE51844.1 or EJE49463.1 or EJE51841.1 or EJE49461.1 or EJE51843.1 or EJE49462.1 or EJE48757.1 or EJE54385.1 or EJE51924.1

35. oligopeptide-transporting ATPase, EC 3.6.3.23, 3.A.1.5.-
   Cys-Gly [extracellular space] + H2O [cytosol] + ATP [cytosol] -> Cys-Gly [cytosol] + ADP [cytosol] + Phosphate [cytosol] + H+ [cytosol]
   Genes: EJE54338.1 or EJE49847.1

36. Ammonia transport via diffusion
   NH3 [extracellular space] <-> NH3 [cytosol]
   Genes: EJE54557.1 or EJE54084.1 or EJE50264.1 or EJE53692.1

37. nickel transport via ABC system, EC 3.6.3.24, 7.2.2.i
   Ni2+ [extracellular space] + H2O [cytosol] + ATP [cytosol] -> Ni2+ [cytosol] + ADP [cytosol] + Phosphate [cytosol] + H+ [cytosol]
   Genes: EJE51958.1 or EJE48414.1 or EJE49846.1 or EJE51974.1 or EJE54341.1 or EJE51518.1 or EJE51971.1 or EJE48412.1 or EJE51523.1 or EJE51956.1 or EJE51972.1 or EJE54339.1 or EJE48615.1 or EJE51522.1 or EJE49844.1 or EJE51973.1 or EJE51957.1 or EJE49845.1 or EJE48413.1 or EJE51521.1 or EJE54340.1

38. hexanesulfonate transport via ABC system
   hexanesulfonate [extracellular space] + H2O [cytosol] + ATP [cytosol] -> hexanesulfonate [cytosol] + ADP [cytosol] + Phosphate [cytosol] + H+ [cytosol]
   Genes: EJE51065.1 or EJE51071.1 or EJE51069.1

39. potassium irreversible transport via proton symporter, EC 2.A.37.-.-
   K+ [extracellular space] + H+ [extracellular space] <-> K+ [cytosol] + H+ [cytosol]
   Genes: EJE53856.1 or EJE50308.1 or EJE53853.1 or EJE53854.1

40. oligopeptide-transporting ATPase, EC 3.6.3.23, 3.A.1.5.-
   Gly-Met [extracellular space] + H2O [cytosol] + ATP [cytosol] -> Gly-Met [cytosol] + ADP [cytosol] + Phosphate [cytosol] + H+ [cytosol]
   Genes: EJE54338.1

41. phosphate-transporting ATPase, EC 3.6.3.27, 3.A.1.7.-, 7.3.2.1
   Phosphate [extracellular space] + H2O [cytosol] + ATP [cytosol] -> ADP [cytosol] + 2 Phosphate [cytosol] + H+ [cytosol]
   Genes: EJE55044.1 or EJE55046.1 or EJE55045.1 or EJE55043.1 or EJE48630.1 or EJE49957.1 or EJE53667.1 or EJE53976.1 or EJE50925.1 or EJE51147.1

42. nonpolar-amino-acid-transporting ATPase, EC 3.6.3.22
   L-Methionine [extracellular space] + H2O [cytosol] + ATP [cytosol] -> ADP [cytosol] + Phosphate [cytosol] + L-Methionine [cytosol] + H+ [cytosol]
   Genes: (EJE50329.1 and EJE50904.1) or EJE50330.1

43. cytochrome oxidase bo3 (ubiquinol-8: 2.5 protons)
   0.5 O2 [cytosol] + 2.5 H+ [cytosol] + Ubiquinol-8 [cytosol] -> H2O [cytosol] + 2.5 H+ [extracellular space] + Ubiquinone-8 [cytosol]
   Genes: EJE53808.1 or EJE54810.1 or EJE53805.1 or (EJE52637.1 and EJE52638.1) or EJE53807.1 or EJE53806.1

44. ATP phosphohydrolase (polar-amino-acid-importing), EC 3.6.3.21
   L-Histidine [extracellular space] + H2O [cytosol] + ATP [cytosol] -> ADP [cytosol] + Phosphate [cytosol] + H+ [cytosol] + L-Histidine [cytosol]
   Genes: EJE51259.1 or EJE51260.1 or EJE51261.1

45. oligopeptide-transporting ATPase, EC 3.6.3.23, 3.A.1.5.-
   ala-L-asp-L [extracellular space] + H2O [cytosol] + ATP [cytosol] -> ala-L-asp-L [cytosol] + ADP [cytosol] + Phosphate [cytosol] + H+ [cytosol]
   Genes: EJE54338.1

46. ethanesulfonate transport via ABC system
   ethanesulfonate [extracellular space] + H2O [cytosol] + ATP [cytosol] -> ethanesulfonate [cytosol] + ADP [cytosol] + Phosphate [cytosol] + H+ [cytosol]
   Genes: EJE51065.1 or EJE51071.1 or EJE51069.1

47. ATP phosphohydrolase (taurine-importing), EC 3.6.3.36, 3.A.1.17.-
   Taurine [extracellular space] + H2O [cytosol] + ATP [cytosol] -> Taurine [cytosol] + ADP [cytosol] + Phosphate [cytosol] + H+ [cytosol]
   Genes: EJE52768.1 or EJE51566.1 or EJE51567.1 or EJE52769.1 or EJE51565.1 or EJE52767.1 or EJE49821.1

48. Gly-Phe ABC transporters, EC 3.A.1.5.-
   Gly-Phe [extracellular space] + H2O [cytosol] + ATP [cytosol] -> ADP [cytosol] + Phosphate [cytosol] + H+ [cytosol] + Gly-Phe [cytosol]
   Genes: EJE54338.1

49. spermidine transport via ABC system, EC 3.6.3.31
   Spermidine [extracellular space] + H2O [cytosol] + ATP [cytosol] -> Spermidine [cytosol] + ADP [cytosol] + Phosphate [cytosol] + H+ [cytosol]
   Genes: EJE48743.1 or EJE48742.1 or EJE48744.1 or EJE49123.1 or EJE48745.1 or EJE50439.1 or EJE49616.1 or EJE51224.1

50. D-methionine transport via ABC system, EC 7.4.2.j
   D-Methionine [extracellular space] + H2O [cytosol] + ATP [cytosol] -> D-Methionine [cytosol] + ADP [cytosol] + Phosphate [cytosol] + H+ [cytosol]
   Genes: EJE50329.1 and EJE50904.1

51. formate dehydrogenase (quinone-8: 2 protons), EC 1.2.2.1
   Formate [cytosol] + 3 H+ [cytosol] + Ubiquinone-8 [cytosol] -> CO2 [cytosol] + 2 H+ [extracellular space] + Ubiquinol-8 [cytosol]
   Genes: EJE48821.1

52. Gly-Cys ABC transporters, EC 3.A.1.5.-
   Gly-Cys [extracellular space] + H2O [cytosol] + ATP [cytosol] -> ADP [cytosol] + Phosphate [cytosol] + H+ [cytosol] + Gly-Cys [cytosol]
   Genes: EJE54338.1

53. putrescine transport via ABC system, EC 3.6.3.31
   Putrescine [extracellular space] + H2O [cytosol] + ATP [cytosol] -> ADP [cytosol] + Phosphate [cytosol] + H+ [cytosol] + Putrescine [cytosol]
   Genes: EJE48743.1 or EJE48742.1 or EJE48744.1 or EJE49123.1 or EJE48745.1 or EJE50439.1 or EJE49616.1 or EJE51224.1

54. Xanthine ion-coupled transport, EC 2.A.40.-.-
   XAN [extracellular space] + H+ [extracellular space] <-> H+ [cytosol] + XAN [cytosol]
   Genes: EJE53204.1

55. NADH dehydrogenase (ubiquinone-8 & 3.5 protons), EC 1.6.5.3
   NADH [cytosol] + 4.5 H+ [cytosol] + Ubiquinone-8 [cytosol] <-> NAD [cytosol] + 3.5 H+ [extracellular space] + Ubiquinol-8 [cytosol]
   Genes: EJE54572.1 and EJE54582.1 and EJE54570.1 and EJE54577.1 and EJE54573.1 and EJE54575.1 and EJE54571.1 and EJE54579.1 and EJE54580.1 and EJE54583.1 and EJE54578.1 and EJE54574.1 and EJE54581.1 and EJE54576.1

56. oligopeptide-transporting ATPase, EC 3.6.3.23, 3.A.1.5.-
   Gly-Gln [extracellular space] + H2O [cytosol] + ATP [cytosol] -> ADP [cytosol] + Phosphate [cytosol] + H+ [cytosol] + Gly-Gln [cytosol]
   Genes: EJE54338.1

57. allantoin transport in via proton symport
   Allantoin [extracellular space] + H+ [extracellular space] <-> H+ [cytosol] + Allantoin [cytosol]
   Genes: EJE51431.1 or EJE48484.1

58. L-arabinose transport via ABC system
   L-Arabinose [extracellular space] + H2O [cytosol] + ATP [cytosol] -> L-Arabinose [cytosol] + ADP [cytosol] + Phosphate [cytosol] + H+ [cytosol]
   Genes: EJE50282.1 or EJE50283.1 or EJE50295.1

59. ATP phosphohydrolase (disaccharide-importing), EC 3.6.3.18
   Amylotriose [extracellular space] + H2O [cytosol] + ATP [cytosol] -> Amylotriose [cytosol] + ADP [cytosol] + Phosphate [cytosol] + H+ [cytosol]
   Genes: EJE50444.1

60. cytosine transport in via proton symport
   Cytosine [extracellular space] + H+ [extracellular space] <-> H+ [cytosol] + Cytosine [cytosol]
   Genes: EJE51431.1 or EJE48484.1

61. ATP phosphohydrolase (polar-amino-acid-importing), EC 3.6.3.21
   L-Aspartate [extracellular space] + H2O [cytosol] + ATP [cytosol] -> ADP [cytosol] + Phosphate [cytosol] + L-Aspartate [cytosol] + H+ [cytosol]
   Genes: EJE49034.1 or EJE50825.1 or EJE48828.1 or EJE50823.1 or EJE48827.1 or EJE50824.1 or EJE52314.1 or EJE52817.1 or EJE50623.1 or EJE50822.1 or EJE54876.1 or EJE50821.1 or EJE54014.1

62. K(+)-importing ATPase, EC 3.6.3.10, 3.6.3.12, 7.2.2.d
   H2O [cytosol] + ATP [cytosol] + K+ [extracellular space] -> ADP [cytosol] + Phosphate [cytosol] + H+ [cytosol] + K+ [cytosol]
   Genes: EJE50301.1 or EJE50302.1 or EJE50300.1

63. Thiamine transporter
   Thiamin [extracellular space] + H+ [extracellular space] <-> Thiamin [cytosol] + H+ [cytosol]
   Genes: EJE51431.1 or EJE48484.1

64. iron (II) transport via diffusion (extracellular to periplasm)
   Fe2+ [cytosol] <-> Fe2+ [extracellular space]
   Genes: EJE52615.1

65. Maltose-ABC transport, EC 3.6.3.18, 3.6.3.19, 3.A.1.1.-
   H2O [cytosol] + ATP [cytosol] + Maltose [extracellular space] -> ADP [cytosol] + Phosphate [cytosol] + H+ [cytosol] + Maltose [cytosol]
   Genes: EJE53305.1 or EJE50446.1 or EJE53039.1 or EJE50444.1 or EJE51559.1 or EJE53795.1 or EJE53306.1 or EJE50445.1

66. ATP phosphohydrolase (polar-amino-acid-importing), EC 3.6.3.21
   L-Glutamate [extracellular space] + H2O [cytosol] + ATP [cytosol] -> ADP [cytosol] + Phosphate [cytosol] + L-Glutamate [cytosol] + H+ [cytosol]
   Genes: EJE49034.1 or EJE50825.1 or EJE48828.1 or EJE50823.1 or EJE48827.1 or EJE50824.1 or EJE52314.1 or EJE52817.1 or EJE50623.1 or EJE50822.1 or EJE54876.1 or EJE50821.1 or EJE54014.1

67. Isethionate transport via ABC system
   Isethionate [extracellular space] + H2O [cytosol] + ATP [cytosol] -> Isethionate [cytosol] + ADP [cytosol] + Phosphate [cytosol] + H+ [cytosol]
   Genes: EJE51065.1 or EJE51071.1 or EJE51069.1

68. butanesulfonate transport via ABC system
   butanesulfonate [extracellular space] + H2O [cytosol] + ATP [cytosol] -> ADP [cytosol] + Phosphate [cytosol] + H+ [cytosol] + butanesulfonate [cytosol]
   Genes: EJE51065.1 or EJE51071.1 or EJE51069.1

69. Glycine betaine transport via ABC system, EC 3.A.1.12.-
   BET [extracellular space] + H2O [cytosol] + ATP [cytosol] -> BET [cytosol] + ADP [cytosol] + Phosphate [cytosol] + H+ [cytosol]
   Genes: EJE52305.1 or EJE52304.1 or EJE52303.1

70. Inorganic phosphate transporter, EC 2.A.20.-.-
   Phosphate [cytosol] + H+ [cytosol] -> Phosphate [extracellular space] + H+ [extracellular space]
   Genes: EJE49466.1

71. ZN2t4
   Zn2+ [cytosol] + H+ [extracellular space] + K+ [extracellular space] <-> Zn2+ [extracellular space] + H+ [cytosol] + K+ [cytosol]
   Genes: EJE54594.1

72. Gly-Try ABC transporters, EC 3.A.1.5.-
   Gly-Tyr [extracellular space] + H2O [cytosol] + ATP [cytosol] -> ADP [cytosol] + Phosphate [cytosol] + H+ [cytosol] + Gly-Tyr [cytosol]
   Genes: EJE54338.1

73. sulfate-transporting ATPase, EC 3.6.3.25
   Sulfate [extracellular space] + H2O [cytosol] + ATP [cytosol] -> ADP [cytosol] + Phosphate [cytosol] + Sulfate [cytosol] + H+ [cytosol]
   Genes: (EJE53042.1 or EJE50929.1) and EJE50930.1 and EJE50931.1 and (EJE50928.1 or EJE51063.1)

74. sulfate transport in via proton symport, EC 2.A.53.-.-
   Sulfate [extracellular space] + H+ [extracellular space] <-> Sulfate [cytosol] + H+ [cytosol]
   Genes: EJE48797.1 or EJE54120.1 or EJE54951.1

75. nonpolar-amino-acid-transporting ATPase, EC 3.6.3.22
   L-Proline [extracellular space] + H2O [cytosol] + ATP [cytosol] -> ADP [cytosol] + Phosphate [cytosol] + H+ [cytosol] + L-Proline [cytosol]
   Genes: EJE52305.1 or EJE52304.1 or EJE52303.1

76. phosphonate-transporting ATPase, EC 3.6.3.28, 7.3.2.2
   Phosphonate [extracellular space] + H2O [cytosol] + ATP [cytosol] -> Phosphonate [cytosol] + ADP [cytosol] + Phosphate [cytosol] + H+ [cytosol]
   Genes: EJE48442.1 or EJE50954.1 or EJE48441.1 or EJE48440.1

77. cobalt (Co+2) transport via diffusion (extracellular to periplasm)
   Co2+ [cytosol] <-> Co2+ [extracellular space]
   Genes: EJE50690.1 or EJE50297.1 or EJE53871.1

78. L-methionine S-oxide transport via ABC system
   L-Methionine S-oxide [extracellular space] + H2O [cytosol] + ATP [cytosol] -> ADP [cytosol] + Phosphate [cytosol] + H+ [cytosol] + L-Methionine S-oxide [cytosol]
   Genes: EJE50329.1 and EJE50904.1

79. chloride (Cl-1) transport via diffusion (extracellular to periplasm)
   Cl- [cytosol] <-> Cl- [extracellular space]
   Genes: EJE50453.1 or EJE50453.1

80. Mercury (Hg+2) ABC transporter (periplasm)
   Hg2+ [cytosol] + H2O [cytosol] + ATP [cytosol] -> Hg2+ [extracellular space] + ADP [cytosol] + Phosphate [cytosol] + H+ [cytosol]
   Genes: EJE52762.1 or EJE51041.1

81. oligopeptide-transporting ATPase, EC 3.6.3.23, 3.A.1.5.-
   Ala-Leu [extracellular space] + H2O [cytosol] + ATP [cytosol] -> ADP [cytosol] + Phosphate [cytosol] + H+ [cytosol] + Ala-Leu [cytosol]
   Genes: EJE54338.1

82. D-malate transport in via proton symport
   D-Malate [extracellular space] + H+ [extracellular space] <-> H+ [cytosol] + D-Malate [cytosol]
   Genes: EJE49022.1

83. oligopeptide-transporting ATPase, EC 3.6.3.23
   gly-asp-L [extracellular space] + H2O [cytosol] + ATP [cytosol] -> ADP [cytosol] + Phosphate [cytosol] + H+ [cytosol] + gly-asp-L [cytosol]
   Genes: EJE54338.1

84. Fe(III)dicitrate-ABC transport, EC 3.6.3.34, 7.2.2.r
   Fe(III)dicitrate [extracellular space] + H2O [cytosol] + ATP [cytosol] -> Fe(III)dicitrate [cytosol] + ADP [cytosol] + Phosphate [cytosol] + H+ [cytosol]
   Genes: EJE49430.1 or EJE50059.1

85. nitrate transport in via proton symport
   Nitrate [extracellular space] + H+ [extracellular space] <-> H+ [cytosol] + Nitrate [cytosol]
   Genes: EJE51940.1

86. Nitrate reductase (Ubiquinol-8) (periplasm), EC 1.7.99.4
   2 H+ [cytosol] + Nitrate [cytosol] + Ubiquinol-8 [cytosol] -> H2O [cytosol] + 2 H+ [extracellular space] + Nitrite [cytosol] + Ubiquinone-8 [cytosol]
   Genes: EJE49410.1

87. phosphate transport in/out via three Na+ symporter, EC 2.A.58.-.-
   3 Na+ [extracellular space] + Phosphate [extracellular space] <-> 3 Na+ [cytosol] + Phosphate [cytosol]
   Genes: EJE53302.1

88. cytochrome oxidase bd (menaquinol-8: 2 protons) (periplasm)
   0.5 O2 [cytosol] + 2 H+ [cytosol] + Menaquinol 8 [cytosol] -> H2O [cytosol] + 2 H+ [extracellular space] + Menaquinone 8 [cytosol]
   Genes: EJE52638.1 or EJE53805.1 or EJE53807.1 or EJE52637.1 or EJE54810.1 or EJE53808.1 or EJE53806.1

89. monosaccharide-transporting ATPase, EC 3.6.3.17
   D-Ribose [extracellular space] + H2O [cytosol] + ATP [cytosol] -> ADP [cytosol] + Phosphate [cytosol] + H+ [cytosol] + D-Ribose [cytosol]
   Genes: EJE51594.1 or EJE51592.1 or EJE51589.1 or EJE51593.1

90. sulfoacetate transport via ABC system
   Sulfoacetate [extracellular space] + H2O [cytosol] + ATP [cytosol] -> ADP [cytosol] + Phosphate [cytosol] + H+ [cytosol] + Sulfoacetate [cytosol]
   Genes: EJE51065.1 or EJE51071.1 or EJE51069.1

91. Dipeptide transport via ABC system (gly-pro-L), EC 3.A.1.5.-
   gly-pro-L [extracellular space] + H2O [cytosol] + ATP [cytosol] -> ADP [cytosol] + Phosphate [cytosol] + H+ [cytosol] + gly-pro-L [cytosol]
   Genes: EJE54338.1

92. cytochrome-c oxidase (H+/e- = 2), EC 1.9.3.1
   0.5 O2 [cytosol] + 6 H+ [cytosol] + 2 Cytochrome c2+ [cytosol] -> H2O [cytosol] + 4 H+ [extracellular space] + 2 Cytochrome c3+ [cytosol]
   Genes: (EJE49802.1 or EJE49380.1) and (EJE51753.1 or EJE49803.1 or EJE52933.1) and (EJE49798.1 or EJE49380.1)

93. thiosulfate transport via ABC system, EC 3.6.3.25, 7.3.2.d
   H2S2O3 [extracellular space] + H2O [cytosol] + ATP [cytosol] -> ADP [cytosol] + Phosphate [cytosol] + H+ [cytosol] + H2S2O3 [cytosol]
   Genes: EJE50931.1 or EJE50928.1 or EJE51063.1

94. maltohexaose transport via ABC system (periplasm)
   Maltohexaose [extracellular space] + H2O [cytosol] + ATP [cytosol] -> Maltohexaose [cytosol] + ADP [cytosol] + Phosphate [cytosol] + H+ [cytosol]
   Genes: EJE50444.1

95. Gly-Leu ABC transporters, EC 3.A.1.5.-
   Gly-Leu [extracellular space] + H2O [cytosol] + ATP [cytosol] -> ADP [cytosol] + Phosphate [cytosol] + H+ [cytosol] + Gly-Leu [cytosol]
   Genes: EJE54338.1

96. nonpolar-amino-acid-transporting ATPase, EC 3.6.3.22
   L-Isoleucine [extracellular space] + H2O [cytosol] + ATP [cytosol] -> ADP [cytosol] + Phosphate [cytosol] + H+ [cytosol] + L-Isoleucine [cytosol]
   Genes: EJE49463.1 or EJE51841.1 or EJE49461.1 or EJE51843.1 or EJE49462.1 or EJE51301.1 or EJE50569.1 or EJE48757.1 or EJE54385.1 or EJE51924.1 or EJE51302.1 or EJE51300.1 or EJE51308.1 or EJE50571.1 or EJE49460.1 or EJE51844.1

97. potassium transport out via proton antiport, EC 2.A.37.-.-
   H+ [extracellular space] + K+ [cytosol] <-> H+ [cytosol] + K+ [extracellular space]
   Genes: EJE49492.1

98. Vitamin ABC transport
   Vitamin B12 [extracellular space] + H2O [cytosol] + ATP [cytosol] -> Vitamin B12 [cytosol] + ADP [cytosol] + Phosphate [cytosol] + H+ [cytosol]
   Genes: EJE48967.1 or EJE50058.1

99. Dipeptide transport via ABC system (gly-glu)
   gly-glu-L [extracellular space] + H2O [cytosol] + ATP [cytosol] -> ADP [cytosol] + Phosphate [cytosol] + H+ [cytosol] + gly-glu-L [cytosol]
   Genes: EJE54338.1

100. methanesulfonate transport via ABC system
   methanesulfonate [extracellular space] + H2O [cytosol] + ATP [cytosol] -> ADP [cytosol] + Phosphate [cytosol] + H+ [cytosol] + methanesulfonate [cytosol]
   Genes: EJE51065.1 or EJE51071.1 or EJE51069.1

101. oligopeptide-transporting ATPase, EC 3.6.3.23, 3.A.1.5.-
   Ala-Gln [extracellular space] + H2O [cytosol] + ATP [cytosol] -> ADP [cytosol] + Phosphate [cytosol] + H+ [cytosol] + Ala-Gln [cytosol]
   Genes: EJE54338.1

102. Uracil permease, EC 2.A.40.-.-
   Uracil [extracellular space] + H+ [extracellular space] <-> H+ [cytosol] + Uracil [cytosol]
   Genes: EJE50013.1 or EJE51431.1 or EJE48484.1

103. ATP phosphohydrolase (polar-amino-acid-importing), EC 3.6.3.21, 7.4.2.1
   L-Glutamine [extracellular space] + H2O [cytosol] + ATP [cytosol] -> ADP [cytosol] + Phosphate [cytosol] + L-Glutamine [cytosol] + H+ [cytosol]
   Genes: EJE50260.1 or EJE51492.1

104. Dipeptide transport via ABC system (met-ala), EC 3.A.1.5.-
   met-L-ala-L [extracellular space] + H2O [cytosol] + ATP [cytosol] -> ADP [cytosol] + Phosphate [cytosol] + H+ [cytosol] + met-L-ala-L [cytosol]
   Genes: EJE54338.1

105. nonpolar-amino-acid-transporting ATPase, EC 3.6.3.22
   L-Valine [extracellular space] + H2O [cytosol] + ATP [cytosol] -> ADP [cytosol] + Phosphate [cytosol] + H+ [cytosol] + L-Valine [cytosol]
   Genes: EJE49463.1 or EJE51841.1 or EJE49461.1 or EJE51843.1 or EJE49462.1 or EJE51301.1 or EJE50569.1 or EJE48757.1 or EJE54385.1 or EJE51924.1 or EJE51302.1 or EJE51300.1 or EJE51308.1 or EJE50571.1 or EJE49460.1 or EJE51844.1

106. Dipeptide transport via ABC system (gly-asn), EC 3.A.1.5.-
   gly-asn-L [extracellular space] + H2O [cytosol] + ATP [cytosol] -> gly-asn-L [cytosol] + ADP [cytosol] + Phosphate [cytosol] + H+ [cytosol]
   Genes: EJE54338.1

107. Potassium uptake, EC 1.A.1.-.-
   K+ [extracellular space] <-> K+ [cytosol]
   Genes: EJE52669.1 or EJE48475.1

108. thymine transport in/out via proton symport
   Thymine [extracellular space] + H+ [extracellular space] <-> H+ [cytosol] + Thymine [cytosol]
   Genes: EJE50013.1

109. oligopeptide-transporting ATPase, EC 3.6.3.23, 3.A.1.5.-
   Ala-His [extracellular space] + H2O [cytosol] + ATP [cytosol] -> ADP [cytosol] + Phosphate [cytosol] + H+ [cytosol] + Ala-His [cytosol]
   Genes: EJE54338.1

110. Maltose permease MAL31, EC 2.A.56.-.-
   L-Malate [extracellular space] + H+ [extracellular space] <-> H+ [cytosol] + L-Malate [cytosol]
   Genes: EJE54989.1

111. L-lysine transport out via proton antiport reversible
   L-Lysine [cytosol] + H+ [extracellular space] <-> L-Lysine [extracellular space] + H+ [cytosol]
   Genes: EJE53592.1 or EJE50706.1 or EJE51455.1 or EJE53583.1 or EJE54155.1 or EJE53031.1 or EJE52113.1 or EJE53002.1

112. TRANS-RXNAVI-26732
   Glycerol [extracellular space] + H2O [cytosol] + ATP [cytosol] -> ADP [cytosol] + Phosphate [cytosol] + H+ [cytosol] + Glycerol [cytosol]
   Genes: EJE48592.1 or EJE48589.1 or EJE48590.1 or EJE48594.1 or EJE48591.1

113. 2-Aminoethylphosphonate transport via ABC system
   Ciliatine [extracellular space] + H2O [cytosol] + ATP [cytosol] -> Ciliatine [cytosol] + ADP [cytosol] + Phosphate [cytosol] + H+ [cytosol]
   Genes: EJE50074.1 or EJE50073.1 or EJE50072.1

114. Adenosylcobalamin transport via ABC system (periplasm), EC 3.6.3.33
   Calomide [extracellular space] + H2O [cytosol] + ATP [cytosol] -> ADP [cytosol] + Phosphate [cytosol] + H+ [cytosol] + Calomide [cytosol]
   Genes: EJE48967.1 or EJE50058.1

115. D-alanyl-D-alanine (DalaDala) transport via ABC system (periplasm), EC 3.6.3.23
   Ala-Ala [extracellular space] + H2O [cytosol] + ATP [cytosol] -> ADP [cytosol] + Phosphate [cytosol] + H+ [cytosol] + Ala-Ala [cytosol]
   Genes: EJE49847.1

116. ATP phosphohydrolase (ferric-ion-transporting), EC 3.6.3.30, 7.2.2.e
   H2O [cytosol] + ATP [cytosol] + fe3 [extracellular space] -> ADP [cytosol] + Phosphate [cytosol] + H+ [cytosol] + fe3 [cytosol]

117. O2 transport via diffusion
   O2 [extracellular space] <-> O2 [cytosol]

118. CO2 transporter via diffusion
   CO2 [extracellular space] <-> CO2 [cytosol]

119. manganese transport in via proton symport, EC 2.A.55.-.-
   Mn2+ [extracellular space] + H+ [extracellular space] -> Mn2+ [cytosol] + H+ [cytosol]

120. Biotin ABC transporter
   H2O [cytosol] + ATP [cytosol] + BIOT [extracellular space] -> ADP [cytosol] + Phosphate [cytosol] + H+ [cytosol] + BIOT [cytosol]

121. 1,2 diacylglycerol transport via flipping (periplasm to cytoplasm, n-C18:0)
   1,2-Diacyl-sn-glycerol dioctadecanoyl [extracellular space] -> 1,2-Diacyl-sn-glycerol dioctadecanoyl [cytosol]

122. Copper transport via ABC system
   Cu2+ [extracellular space] + H2O [cytosol] + ATP [cytosol] -> Cu2+ [cytosol] + ADP [cytosol] + Phosphate [cytosol] + H+ [cytosol]
   Genes: EJE49365.1 or EJE52762.1 or EJE51041.1

123. Copper-transporting ATPase, EC 3.6.3.-, 3.6.3.4, 3.A.3.-.-
   H2O [cytosol] + ATP [cytosol] + Cu2+ [cytosol] -> ADP [cytosol] + Phosphate [cytosol] + Cu2+ [extracellular space] + H+ [cytosol]
   Genes: EJE49365.1 or EJE52762.1 or EJE51041.1

124. magnesium transport in/out via permease (no H+), EC 1.A.35.-.-
   Mg [cytosol] <-> Mg [extracellular space]
   Genes: EJE50690.1 or EJE50297.1 or EJE53871.1

125. Mg2+-importing ATPase, EC 3.6.3.2, 7.2.2.m
   H2O [cytosol] + ATP [cytosol] + Mg [extracellular space] -> ADP [cytosol] + Phosphate [cytosol] + H+ [cytosol] + Mg [cytosol]

Genes: EJE54989.1, EJE52423.1, EJE54327.1, EJE48750.1, EJE53194.1, EJE53297.1, EJE48735.1, EJE49200.1, EJE53396.1, EJE52182.1, EJE49022.1, EJE51940.1, EJE50329.1, EJE50904.1, EJE52762.1, EJE51041.1, EJE54338.1, EJE49466.1, EJE55007.1, EJE53201.1, EJE50055.1, EJE48961.1, EJE48967.1, EJE50058.1, EJE52674.1, EJE52671.1, EJE51557.1, EJE52672.1, EJE52673.1, EJE52758.1, EJE49167.1, EJE52140.1, EJE49166.1, EJE50208.1, EJE49169.1, EJE52138.1, EJE52139.1, EJE49168.1, EJE49170.1, EJE52137.1, EJE53996.1, EJE49365.1, EJE50693.1, EJE50697.1, EJE50694.1, EJE48684.1, EJE52741.1, EJE51284.1, EJE50775.1, EJE54188.1, EJE52868.1, EJE53561.1, EJE53751.1, EJE54453.1, EJE48390.1, EJE54310.1, EJE48685.1, EJE50568.1, EJE52745.1, EJE53750.1, EJE52869.1, EJE54454.1, EJE50776.1, EJE54187.1, EJE48681.1, EJE48389.1, EJE53560.1, EJE51285.1, EJE54309.1, EJE51300.1, EJE51301.1, EJE50569.1, EJE51302.1, EJE51308.1, EJE50571.1, EJE49460.1, EJE51844.1, EJE49463.1, EJE51841.1, EJE49461.1, EJE51843.1, EJE49462.1, EJE48757.1, EJE54385.1, EJE51924.1, EJE49847.1, EJE54557.1, EJE54084.1, EJE50264.1, EJE53692.1, EJE51958.1, EJE48414.1, EJE49846.1, EJE51974.1, EJE54341.1, EJE51518.1, EJE51971.1, EJE48412.1, EJE51523.1, EJE51956.1, EJE51972.1, EJE54339.1, EJE48615.1, EJE51522.1, EJE49844.1, EJE51973.1, EJE51957.1, EJE49845.1, EJE48413.1, EJE51521.1, EJE54340.1, EJE51065.1, EJE51071.1, EJE51069.1, EJE50444.1, EJE53856.1, EJE50308.1, EJE53853.1, EJE53854.1, EJE55044.1, EJE55046.1, EJE55045.1, EJE55043.1, EJE48630.1, EJE49957.1, EJE53667.1, EJE53976.1, EJE50925.1, EJE51147.1, EJE50330.1, EJE53808.1, EJE54810.1, EJE53805.1, EJE52637.1, EJE52638.1, EJE53807.1, EJE53806.1, EJE51259.1, EJE51260.1, EJE51261.1, EJE52768.1, EJE51566.1, EJE51567.1, EJE52769.1, EJE51565.1, EJE52767.1, EJE49821.1, EJE48743.1, EJE48742.1, EJE48744.1, EJE49123.1, EJE48745.1, EJE50439.1, EJE49616.1, EJE51224.1, EJE48821.1, EJE53204.1, EJE54572.1, EJE54582.1, EJE54570.1, EJE54577.1, EJE54573.1, EJE54575.1, EJE54571.1, EJE54579.1, EJE54580.1, EJE54583.1, EJE54578.1, EJE54574.1, EJE54581.1, EJE54576.1, EJE51431.1, EJE48484.1, EJE50282.1, EJE50283.1, EJE50295.1, EJE49034.1, EJE50825.1, EJE48828.1, EJE50823.1, EJE48827.1, EJE50824.1, EJE52314.1, EJE52817.1, EJE50623.1, EJE50822.1, EJE54876.1, EJE50821.1, EJE54014.1, EJE50301.1, EJE50302.1, EJE50300.1, EJE52615.1, EJE53305.1, EJE50446.1, EJE53039.1, EJE51559.1, EJE53795.1, EJE53306.1, EJE50445.1, EJE52305.1, EJE52304.1, EJE52303.1, EJE54594.1, EJE53042.1, EJE50929.1, EJE50930.1, EJE50931.1, EJE50928.1, EJE51063.1, EJE49410.1, EJE51942.1, EJE50578.1, EJE48442.1, EJE50954.1, EJE48441.1, EJE48440.1, EJE50690.1, EJE50297.1, EJE53871.1, EJE50453.1, EJE55008.1, EJE55009.1, EJE49430.1, EJE50059.1, EJE53302.1, EJE51594.1, EJE51592.1, EJE51589.1, EJE51593.1, EJE48797.1, EJE54120.1, EJE54951.1, EJE49802.1, EJE49380.1, EJE51753.1, EJE49803.1, EJE52933.1, EJE49798.1, EJE49492.1, EJE50013.1, EJE50260.1, EJE51492.1, EJE52669.1, EJE48475.1, EJE49833.1, EJE53592.1, EJE50706.1, EJE51455.1, EJE53583.1, EJE54155.1, EJE53031.1, EJE52113.1, EJE53002.1, EJE50579.1, EJE48592.1, EJE48589.1, EJE48590.1, EJE48594.1, EJE48591.1, EJE50074.1, EJE50073.1, EJE50072.1

Subsystem: Transport